Reactions with no subsystem in Staphylococcus pettenkoferi FDAARGOS 288
Subsystem of EMBL GEMs Staphylococcus pettenkoferi FDAARGOS 288, a genome-scale metabolic model of Staphylococcus pettenkoferi FDAARGOS 288. It holds 6 reactions and 5 genes.

1. NAD(P)H-flavin oxidoreductase (FLDO), EC 1.5.1.39
   Reduced FMN + NADP+ => FMN + H+ + NADPH  (cytosol)
   Genes: WP_002471180.1

2. Hydroxymethylglutaryl CoA synthase (ir) (HMGCOASi), EC 2.3.3.10
   Acetoacetyl-CoA + Acetyl-CoA + H2O => CoA + H+ + Hydroxymethylglutaryl CoA  (cytosol)
   Genes: WP_049408991.1

3. Hydroxymethylglutaryl CoA reductase (ir) (HMGCOARi), EC 1.1.1.34
   2 H+ + 2 NADPH + Hydroxymethylglutaryl CoA => CoA + 2 NADP+ + R Mevalonate  (cytosol)
   Genes: WP_002470895.1

4. Acetohydroxy acid isomeroreductase (KARA1i), EC 1.1.1.86
   (S)-2-Acetolactate + H+ + NADPH => (R)-2,3-Dihydroxy-3-methylbutanoate + NADP+  (cytosol)
   Genes: WP_002472696.1

5. Phosphoglycerate mutase (PGM_1), EC 5.4.2.12
   3-Phospho-D-glycerate <=> D-Glycerate 2-phosphate  (cytosol)
   Genes: WP_002471165.1

6. Biomass reaction (Growth)
   0.000215957 10-Formyltetrahydrofolate + 0.497466 L-Alanine + 0.000215957 S-Adenosyl-L-methionine + 0.286451 L-Arginine + 0.233442 L-Asparagine + 0.233442 L-Aspartate + 52.4155 ATP + 0.00504062 Calcium + 0.00504062 Chloride + 0.000557809 CoA + 9.68419e-05 Co2+ + 0.129292 CTP + 0.000686609 Cu2+ + 0.0886878 L-Cysteine + 0.0253397 DATP + 0.0261638 DCTP + 0.0261638 DGTP + 0.0253397 DTTP + 0.000215957 FAD + 0.00650293 Fe2+ + 0.00756142 Fe3+ + 0.254849 L-Glutamine + 0.254849 L-Glutamate + 0.59329 Glycine + 0.208303 GTP + 47.0666 H2O + 0.0917461 L-Histidine + 0.281354 L-Isoleucine + 0.189029 Potassium + 0.436303 L-Leucine + 0.332324 L-Lysine + 0.148832 L-Methionine + 0.00840103 Magnesium + 0.000215957 5,10-Methylenetetrahydrofolate + 0.000669178 Mn2+ + 9.68419e-05 Menaquinol 8 + 0.00177318 NAD+ + 0.000432883 NADP+ + 0.179414 L-Phenylalanine + 0.214074 L-Proline + 0.000215957 Pyridoxal 5'-phosphate + 0.000215957 Riboflavin + 0.208977 L-Serine + 0.004201 Sulfate + 0.000215957 5,6,7,8-Tetrahydrofolate + 0.000215957 Thiamine diphosphate + 0.245675 L-Threonine + 0.0550478 L-Tryptophan + 0.133541 L-Tyrosine + 0.0968419 Undecaprenyl-diphospho-N-acetylmuramoyl-(N-acetylglucosamine)-L-ala-D-glu-meso-2,6-diaminopimeloyl-D-ala-D-ala + 0.139553 UTP + 0.409798 L-Valine + 0.000330231 Zinc => 52.2462 ADP + 52.2462 H+ + 52.242 Phosphate + 0.749462 Diphosphate  (cytosol)

Genes: WP_002471180.1, WP_002470895.1, WP_049408991.1, WP_002472696.1, WP_002471165.1